Reactions with no subsystem in Rickettsia rickettsii (strain Iowa)
Subsystem of Path2Models BMID000000141345, a genome-scale metabolic model of Rickettsia rickettsii (strain Iowa). It holds 7 reactions and 13 genes.

1. succinate:acceptor oxidoreductase, EC 1.3.99.1
   AH2 + fumarate(2-) <-> succinate(2-) + an oxidized electron acceptor  (intracellular)
   Genes: RrIowa_0091 or RrIowa_0209 or RrIowa_0210 or RrIowa_0211

2. citrate hydroxymutase, EC 4.2.1.3
   isocitrate(3-) <-> citrate  (intracellular)
   Genes: RrIowa_1443

3. citrate oxaloacetate-lyase (forming acetate from the pro-S carboxymethyl group of citrate), EC 4.1.3.6
   citrate <-> acetate + oxaloacetate  (intracellular)
   Genes: RrIowa_1533

4. pyruvate:NAD+ 2-oxidoreductase (CoA-acetylating), EC 1.2.1.-, 1.2.1.51, 1.2.4.1, 1.8.1.4, 2.3.1.12
   CoA + pyruvate + NAD(+) <-> NADH(2-) + CO(2) + acetyl-CoA(4-)  (intracellular)
   Genes: RrIowa_0418 or RrIowa_0419 or RrIowa_0826 or RrIowa_0912 or RrIowa_1449

5. 2-Oxoglutarate dehydrogenase complex, EC 1.2.1.52, 1.2.4.2, 1.8.1.4, 2.3.1.61
   CoA + 2-oxoglutarate + NAD(+) <-> NADH(2-) + CO(2) + succinyl-CoA(5-)  (intracellular)
   Genes: RrIowa_0280 or RrIowa_0282 or RrIowa_0912 or RrIowa_1449

6. 2-oxoglutarate:[dihydrolipoyllysine-residue succinyltransferase]-lipoyllysine 2-oxidoreductase (decarboxylating, acceptor-succinylating), EC 1.2.4.2
   2 H(+) + 2-oxoglutarate + Enzyme N6-(lipoyl)lysine <-> CO(2) + [Dihydrolipoyllysine-residue succinyltransferase] S-succinyldihydrolipoyllysine  (intracellular)
   Genes: RrIowa_0280 or RrIowa_0282 or RrIowa_0912 or RrIowa_1449

7. BIOMASS_REACTION
   glycine + L-tyrosine zwitterion + L-aspartate(1-) + L-lysinium(1+) + L-threonine zwitterion + L-isoleucine zwitterion + L-leucine zwitterion + L-valine zwitterion + L-argininium(1+) + L-asparagine zwitterion + glutamate(1-) + L-glutamine zwitterion + L-proline + L-histidine zwitterion + L-alanine zwitterion + L-serine + L-cysteine zwitterion + L-methionine zwitterion + L-phenylalanine + L-tryptophan zwitterion + AMP + GMP(3-) + CMP + UMP(2-) + dAMP + dGMP(2-) + dCMP(2-) + dTMP + glycogen + ATP -> ADP + phosphate + biomass  (biomass)

Genes: RrIowa_0091, RrIowa_0209, RrIowa_0210, RrIowa_0211, RrIowa_1443, RrIowa_0418, RrIowa_0419, RrIowa_0826, RrIowa_0912, RrIowa_1449, RrIowa_0280, RrIowa_0282, RrIowa_1533